One subsystem of metaCycRxns (SysBioChalmers/RAVEN), a genome-scale metabolic model of an organism or community that the file does not name: 6 reactions.

1. MTRMBARK-RXN
   tetrahydrosarcinapterin + Methyl CoM <=> 1-[4-({(1R)-1-[(6S,7S)-2-amino-5,7-dimethyl-4-oxo-3,4,5,6,7,8-hexahydropteridin-6-yl]ethyl}amino)phenyl]-5-O-[5-O-({[(2S)-4-carboxylato-1-{[(1S)-1,3-dicarboxylatopropyl]amino}-1-oxobutan-2-yl]oxy}phosphinato)-alpha-DD-ribofuranosyl]-1-deoxy-D-ribitol + CoM

2. MERMBARK-RXN
   1-[4-({(1R)-1-[(6S,7S)-2-amino-5,7-dimethyl-4-oxo-3,4,5,6,7,8-hexahydropteridin-6-yl]ethyl}amino)phenyl]-5-O-[5-O-({[(2S)-4-carboxylato-1-{[(1S)-1,3-dicarboxylatopropyl]amino}-1-oxobutan-2-yl]oxy}phosphinato)-alpha-DD-ribofuranosyl]-1-deoxy-D-ribitol + Oxidized-Factor-F420 <=> 5,10-Methylene-H4SPT + Reduced-Factor-F420

3. MTDMBARK-RXN
   5,10-Methylene-H4SPT + Oxidized-Factor-F420 + H+ <=> methenyl-tetrahydrosarcinapterin + Reduced-Factor-F420

4. MCHMBARK-RXN
   methenyl-tetrahydrosarcinapterin + H2O <=> 5-formyl-H4SPT + H+

5. FTRMBARK-RXN
   5-formyl-H4SPT + Methanofurans <=> tetrahydrosarcinapterin + Formyl-methanofurans + H+

6. formylmethanofuran dehydrogenase, EC 1.2.7.12
   Formyl-methanofurans + 2 Oxidized-ferredoxins + H2O <=> CO2 + Methanofurans + H+ + 2 Reduced-ferredoxins

Subsystem: methyl-coenzyme M oxidation to CO2